AGORA 1.03 Oribacterium sinus F0268: Butanoate metabolism
Organism: Oribacterium sinus F0268
3 reactions and 2 genes.

- crotonoyl-CoA(4-) + H+ + NADH <-> Butanoyl-CoA + NAD+ in the cytosol. acyl-CoA dehydrogenase (butanoyl-CoA) (EC 1.3.1.44, 1.3.1.9, 1.3.99.2), encoded by g.2530.peg.624.
- H+ + trans-Hex-2-enoyl-CoA + NADH <-> Hexanoyl-CoA (n-C6:0CoA) + NAD+ in the cytosol. acyl-CoA dehydrogenase (hexanoyl-CoA) (EC 1.3.1.44), encoded by g.2530.peg.624.
- Acetoacetyl-CoA + H+ + NADPH -> (S)-3-hydroxybutanoyl-CoA(4-) + NADP+ in the cytosol. acetoacetyl-CoA reductase reversible, encoded by g.2530.peg.1653 or g.2530.peg.1653.